KBase model GCF_000018885.1: Pantothenate and CoA biosynthesis
Organism: Renibacterium salmoninarum ATCC 33209
12 reactions and 7 genes.
The model file names no subsystems; reactions are grouped by the subsystem or pathway that their identifiers have in BiGG, VMH, KEGG or MetaCyc, so a group may be only a fragment of its pathway.

- CoA + apo-ACP ⇌ Adenosine 3-5-bisphosphate + ACP in the cytosol. CoA:apo-[acyl-carrier-protein] pantetheinephosphotransferase (EC 2.7.8.-, 2.7.8.7), encoded by RSAL33209_RS07540.
- Adenosine 3-5-bisphosphate + 2 H+ + Phosphopantetheine → H2O + CoA in the cytosol. acyl carrier protein synthase, mitochondrial, no gene assigned.
- ATP + PAN ⇌ ADP + H+ + 4-phosphopantothenate in the cytosol. ATP:pantothenate 4'-phosphotransferase (EC 2.7.1.33), encoded by RSAL33209_RS07560.
- CTP + L-Cysteine + 4-phosphopantothenate → PPi + CMP + 2 H+ + (R)-4'-Phosphopantothenoyl-L-cysteine in the cytosol. (R)-4'-Phosphopantothenate:L-cysteine ligase (EC 6.3.2.5), encoded by RSAL33209_RS08630.
- H+ + (R)-4'-Phosphopantothenoyl-L-cysteine → CO2 + Phosphopantetheine in the cytosol. N-[(R)-4'-Phosphopantothenoyl]-L-cysteine carboxy-lyase (EC 4.1.1.36), encoded by RSAL33209_RS08630.
- ATP + Phosphopantetheine ⇌ PPi + Dephospho-CoA in the cytosol. ATP:pantetheine-4'-phosphate adenylyltransferase (EC 2.7.7.3), encoded by RSAL33209_RS07780.
- ATP + Dephospho-CoA → ADP + CoA + H+ in the cytosol. ATP:dephospho-CoA 3'-phosphotransferase (EC 2.7.1.24), no gene assigned.
- ATP + L-Cysteine + 4-phosphopantothenate → PPi + AMP + 2 H+ + (R)-4'-Phosphopantothenoyl-L-cysteine in the cytosol. (R)-4'-Phosphopantothenate:L-cysteine ligase (EC 6.3.2.5, 6.3.2.51), encoded by RSAL33209_RS08630.
- NADP + Pantoate ⇌ NADPH + H+ + 2-Dehydropantoate in the cytosol. (R)-Pantoate:NADP+ 2-oxidoreductase (EC 1.1.1.169), encoded by RSAL33209_RS04505.
- H2O + 3-Methyl-2-oxobutanoate + 5-10-Methylenetetrahydrofolate ⇌ Tetrahydrofolate + 2-Dehydropantoate in the cytosol. 5,10-Methylenetetrahydrofolate:3-methyl-2-oxobutanoate hydroxymethyltransferase (EC 2.1.2.11), encoded by RSAL33209_RS10905.
- NADPH + H+ + ALCTT ⇌ NADP + 2,3-Dihydroxy-isovalerate in the cytosol. 2,3-Dihydroxy-3-methylbutanoate:NADP+ oxidoreductase (isomerizing) (EC 1.1.1.86), encoded by RSAL33209_RS04505.
- 2,3-Dihydroxy-isovalerate → H2O + 3-Methyl-2-oxobutanoate in the cytosol. 2,3-Dihydroxy-3-methylbutanoate hydro-lyase (EC 4.2.1.9), encoded by RSAL33209_RS04490.

Genes: RSAL33209_RS08630, RSAL33209_RS04490, RSAL33209_RS07780, RSAL33209_RS07540, RSAL33209_RS07560, RSAL33209_RS04505, RSAL33209_RS10905